Biosynthesis of secondary metabolites - Streptomyces sp. RPA4-2 (part 2 of 3)
KEGG pathway srpz01110
Organism: Streptomyces sp. RPA4-2 (Prokaryotes > Bacteria > Actinomycetota > Streptomyces)
Derived from the reference map by orthology, which does not show that the pathway is active here.

dTDP-L-Rha biosynthesis, Glc-1P => dTDP-L-Rha (module M00793, partly present)
Step 4: dTDP-4-dehydro-beta-L-rhamnose <=> dTDP-L-rhamnose. dTDP-L-rhamnose + NADP+ <=> dTDP-4-dehydro-beta-L-rhamnose + NADPH + H+ (R02777, EC 1.1.1.133). Catalysed by dTDP-4-dehydrorhamnose reductase: rfbD (HEP85_01175).

Ergothioneine biosynthesis, bacteria, histidine => ergothioneine (module M01062, partly present)
Step 1: L-Glutamate + L-Cysteine => gamma-L-Glutamyl-L-cysteine. ATP + L-Glutamate + L-Cysteine <=> ADP + Orthophosphate + gamma-L-Glutamyl-L-cysteine (R00894, EC 6.3.2.2). Catalysed by glutamate---cysteine ligase: egtA (HEP85_34295).
Step 2: New starting compound: L-Histidine => Hercynine. L-Histidine + 3 S-Adenosyl-L-methionine + H+ <=> Hercynine + 3 S-Adenosyl-L-homocysteine (R01169, EC 2.1.1.44). Catalysed by L-histidine Nalpha-methyltransferase: egtD (HEP85_34280).
Step 3: gamma-L-Glutamyl-L-cysteine + Hercynine => gamma-L-Glutamyl-S-(hercyn-2-yl)-L-cysteine S-oxide. Hercynine + gamma-L-Glutamyl-L-cysteine + Oxygen <=> gamma-L-Glutamyl-S-(hercyn-2-yl)-L-cysteine S-oxide + H2O (R11013, EC 1.14.99.50). Catalysed by gamma-glutamyl hercynylcysteine S-oxide synthase: egtB (HEP85_34290).
Step 4: gamma-L-Glutamyl-S-(hercyn-2-yl)-L-cysteine S-oxide => S-(Hercyn-2-yl)-L-cysteine S-oxide. gamma-L-Glutamyl-S-(hercyn-2-yl)-L-cysteine S-oxide + H2O <=> S-(Hercyn-2-yl)-L-cysteine S-oxide + L-Glutamate (R11021, EC 3.5.1.118). Catalysed by gamma-glutamyl hercynylcysteine S-oxide hydrolase: egtC (HEP85_34285).
Step 5: S-(Hercyn-2-yl)-L-cysteine S-oxide => Ergothioneine. Reaction R11023. No gene is listed for this step.

Further reactions
  3-Oxo-OPC8-CoA <=> OPC6-CoA. OPC6-CoA + Acetyl-CoA <=> CoA + 3-Oxo-OPC8-CoA (R07891, EC 2.3.1.16). Catalysed by acetyl-CoA acyltransferase: HEP85_07305, HEP85_11340, HEP85_12840, HEP85_12960, HEP85_30140.
  3-Oxo-OPC6-CoA <=> OPC4-CoA. OPC4-CoA + Acetyl-CoA <=> CoA + 3-Oxo-OPC6-CoA (R07895, EC 2.3.1.16). Catalysed by acetyl-CoA acyltransferase: HEP85_07305, HEP85_11340, HEP85_12840, HEP85_12960, HEP85_30140.
  3-Oxo-OPC4-CoA <=> (+)-7-Isojasmonic acid CoA. (+)-7-Isojasmonic acid CoA + Acetyl-CoA <=> CoA + 3-Oxo-OPC4-CoA (R07899, EC 2.3.1.16). Catalysed by acetyl-CoA acyltransferase: HEP85_07305, HEP85_11340, HEP85_12840, HEP85_12960, HEP85_30140.
  Geranylgeranyl diphosphate <=> Prephytoene diphosphate. 2 Geranylgeranyl diphosphate <=> Diphosphate + Prephytoene diphosphate (R02065, EC 2.5.1.32). Catalysed by 15-cis-phytoene synthase: hpnD (HEP85_33375).
  Prephytoene diphosphate <=> 15-cis-Phytoene. Prephytoene diphosphate <=> Diphosphate + 15-cis-Phytoene (R04218, EC 2.5.1.32). Catalysed by 15-cis-phytoene synthase: hpnD.
  Acetyl-CoA <=> Acetoacetyl-CoA. 2 Acetyl-CoA <=> CoA + Acetoacetyl-CoA (R00238, EC 2.3.1.16, 2.3.1.9). Catalysed by acetyl-CoA C-acetyltransferase: HEP85_04455, HEP85_17070, HEP85_27525, HEP85_33225; acetyl-CoA acyltransferase: HEP85_07305, HEP85_11340, HEP85_12840, HEP85_12960, HEP85_30140.
  trans-Anhydromevalonate 5-phosphate <=> Isopentenyl phosphate. trans-Anhydromevalonate 5-phosphate <=> Isopentenyl phosphate + CO2 (R12895, EC 4.1.1.126). Catalysed by flavin prenyltransferase: HEP85_23335.
  Chorismate <=> 2-Amino-2-deoxyisochorismate. 2-Amino-2-deoxyisochorismate + L-Glutamate <=> Chorismate + L-Glutamine (R08956, EC 2.6.1.86). Catalysed by 2-amino-4-deoxychorismate synthase: HEP85_11865.
  2-Phosphoglycolate <=> Glycolate. 2-Phosphoglycolate + H2O <=> Glycolate + Orthophosphate (R01334, EC 3.1.3.18). Catalysed by phosphoglycolate phosphatase: HEP85_18560.
  Glycolate + Oxygen <=> Glyoxylate + Hydrogen peroxide (R00475, EC 1.1.3.15). Catalysed by glycolate dehydrogenase FAD-linked subunit: HEP85_16150.
  Hydrogen peroxide <=> Oxygen. 2 Hydrogen peroxide <=> Oxygen + 2 H2O (R00009, EC 1.11.1.6). Catalysed by catalase: HEP85_25780, HEP85_26540, HEP85_31060.
  Glycine <=> L-Serine. 5,10-Methylenetetrahydrofolate + Glycine + H2O <=> Tetrahydrofolate + L-Serine (R00945, EC 2.1.2.1). Catalysed by glycine hydroxymethyltransferase: HEP85_24645, glyA (HEP85_27375), glyA (HEP85_27885), glyA (HEP85_44275).
  Glycine <=> Ammonia. Glycine + Tetrahydrofolate + NAD+ <=> 5,10-Methylenetetrahydrofolate + Ammonia + CO2 + NADH + H+ (R01221, EC 1.4.1.27). Catalysed by glycine cleavage system P protein (glycine dehydrogenase): gcvP (HEP85_07550); dihydrolipoyl dehydrogenase: lpdA (HEP85_12150), lpdA (HEP85_35075); glycine cleavage system T protein (aminomethyltransferase): gcvT (HEP85_27895); glycine cleavage system H protein: gcvH (HEP85_27890), gcvH (HEP85_42795).
  L-Prolyl-[pcp] <=> Pyrrole-2-carbonyl-[pcp]. L-Prolyl-[pcp] + 2 Electron-transferring flavoprotein <=> Pyrrole-2-carbonyl-[pcp] + 2 Reduced electron-transferring flavoprotein (R06747, EC 1.3.8.14). Catalysed by L-prolyl-PCP dehydrogenase: HEP85_00555.
  Demethylmenaquinol <=> Menaquinol. Demethylmenaquinol + S-Adenosyl-L-methionine <=> Menaquinol + S-Adenosyl-L-homocysteine (R09736, EC 2.1.1.163). Catalysed by demethylmenaquinone methyltransferase / 2-methoxy-6-polyprenyl-1,4-benzoquinol methylase: HEP85_23440.
  4-Hydroxybenzoate + all-trans-Polyprenyl diphosphate <=> 4-Hydroxy-3-polyprenylbenzoate. all-trans-Polyprenyl diphosphate + 4-Hydroxybenzoate <=> 4-Hydroxy-3-polyprenylbenzoate + Diphosphate (R05000, EC 2.5.1.39). Catalysed by 4-hydroxybenzoate polyprenyltransferase: mqnP (HEP85_23330).
  4-Hydroxy-3-polyprenylbenzoate <=> 2-Polyprenylphenol. 2-Polyprenylphenol + CO2 <=> 4-Hydroxy-3-polyprenylbenzoate (R04985, EC 4.1.1.98). Catalysed by 4-hydroxy-3-polyprenylbenzoate decarboxylase: HEP85_23325; flavin prenyltransferase: HEP85_23335.
  2-Methoxy-6-all-trans-polyprenyl-1,4-benzoquinol <=> 5-Methoxy-2-methyl-3-(all-trans-polyprenyl)benzene-1,4-diol. S-Adenosyl-L-methionine + 2-Methoxy-6-all-trans-polyprenyl-1,4-benzoquinol <=> S-Adenosyl-L-homocysteine + 5-Methoxy-2-methyl-3-(all-trans-polyprenyl)benzene-1,4-diol (R09737, EC 2.1.1.201). Catalysed by demethylmenaquinone methyltransferase / 2-methoxy-6-polyprenyl-1,4-benzoquinol methylase: HEP85_23440.
  Pretetramid <=> 6-Methylpretetramide. S-Adenosyl-L-methionine + Pretetramid <=> S-Adenosyl-L-homocysteine + 6-Methylpretetramide (R09189, EC 2.1.1.-). Catalysed by C-methyltransferase: HEP85_33730.
  D-Fructose 6-phosphate <=> D-Mannose 6-phosphate. D-Mannose 6-phosphate <=> D-Fructose 6-phosphate (R00772, EC 5.3.1.8). Catalysed by mannose-6-phosphate isomerase: manA (HEP85_16715).
  D-Mannose 6-phosphate <=> D-Mannose 1-phosphate (R01818, EC 5.4.2.8). Catalysed by phosphomannomutase: HEP85_16730, HEP85_25120; mannose-1-phosphate guanylyltransferase / phosphomannomutase: HEP85_07600.
  D-Mannose 1-phosphate <=> GDP-mannose. GTP + D-Mannose 1-phosphate <=> Diphosphate + GDP-mannose (R00885, EC 2.7.7.13). Catalysed by mannose-1-phosphate guanylyltransferase: HEP85_16785; mannose-1-phosphate guanylyltransferase / phosphomannomutase: HEP85_07600.
  L-Galactose <=> L-Galactono-1,4-lactone. L-Galactose + NAD+ <=> L-Galactono-1,4-lactone + NADH + H+ (R07675, EC 1.1.1.122). Catalysed by D-threo-aldose 1-dehydrogenase: HEP85_34040, HEP85_34560, HEP85_36920.
  Tetracycline <=> Chlortetracycline. Tetracycline + FADH2 + Cl- + Oxygen + H+ <=> Chlortetracycline + FAD + 2 H2O (R11478, EC 1.14.19.49). Catalysed by tetracycline 7-halogenase / FADH2 O2-dependent halogenase: HEP85_21235.
  Anthranilate <=> Anthraniloyl-CoA. ATP + Anthranilate + CoA <=> AMP + Diphosphate + Anthraniloyl-CoA (R00982, EC 6.2.1.32). Catalysed by 2-aminobenzoate-CoA ligase: HEP85_30005.
  Anthraniloyl-CoA <=> 2-Methylquinolin-4-ol. Anthraniloyl-CoA + 2 Malonyl-CoA <=> 2-Methylquinolin-4-ol + 3 CO2 + 3 CoA (R12049, EC 2.3.1.-). Catalysed by acyl carrier protein: HEP85_03140, HEP85_13395, HEP85_19965, HEP85_30840.
  Indoleglycerol phosphate <=> Indole. Indoleglycerol phosphate <=> Indole + D-Glyceraldehyde 3-phosphate (R02340, EC 4.2.1.20). Catalysed by tryptophan synthase alpha chain: trpA; tryptophan synthase beta chain: trpB; tryptophan synthase beta chain: HEP85_00525.
  L-Methionine <=> S-Adenosyl-L-methionine. Orthophosphate + Diphosphate + S-Adenosyl-L-methionine <=> ATP + L-Methionine + H2O (R00177, EC 2.5.1.6). Catalysed by S-adenosylmethionine synthetase: metK (HEP85_00575), metK (HEP85_08105).
  L-4-Hydroxyphenylglycine + L-Arginine + L-Serine <=> Nocardicin G. 5 ATP + 3 L-4-Hydroxyphenylglycine + L-Arginine + L-Serine + H2O <=> 5 AMP + 5 Diphosphate + Nocardicin G + L-4-Hydroxyphenylglycyl-L-arginine (R10880). Catalysed by MbtH protein: HEP85_01150, HEP85_20525.
  O-Phospho-L-serine <=> N-[(2S)-2-Amino-2-carboxyethyl]-L-glutamate. O-Phospho-L-serine + L-Glutamate <=> N-[(2S)-2-Amino-2-carboxyethyl]-L-glutamate + Orthophosphate (R11705, EC 2.5.1.140). Catalysed by N-(2-amino-2-carboxyethyl)-L-glutamate synthase: sbnA (HEP85_04875).
  Octaketide bicyclic intermediate <=> (S)-Chiral alcohol. Octaketide bicyclic intermediate + NADPH + H+ <=> (S)-Chiral alcohol + NADP+ (R09306, EC 1.1.1.-). Catalysed by ketoreductase RED1: HEP85_32930.
  (S)-Chiral alcohol <=> (S)-Hemiketal (R09307). Catalysed by ketoreductase RED1: HEP85_32930.
  (S)-Hemiketal <=> (S)-DNPA. (S)-Hemiketal <=> (S)-DNPA + H2O (R09308, EC 4.2.1.-). Catalysed by ketoreductase RED1: HEP85_32930.
  dTDP-3-methyl-4-oxo-2,6-dideoxy-D-glucose <=> dTDP-3-methyl-4-oxo-2,6-dideoxy-L-allose (R08934, EC 5.1.3.-). Catalysed by NDP-hexose 5-epimerase: HEP85_00610, HEP85_01255.
  L-Aspartate <=> (2S)-2-Nitrobutanedioate. L-Aspartate + 3 NADPH + 3 H+ + 3 Oxygen <=> (2S)-2-Nitrobutanedioate + 3 NADP+ + 4 H2O (R12907, EC 1.14.13.248). Catalysed by L-aspartate N-monooxygenase (nitrosuccinate-forming): HEP85_13045.
  2-Hydroxy-5-methyl-1-naphthoate <=> 2,7-Dihydroxy-5-methyl-1-naphthoate. 2-Hydroxy-5-methyl-1-naphthoate + 2 Reduced ferredoxin + 2 H+ + Oxygen <=> 2,7-Dihydroxy-5-methyl-1-naphthoate + 2 Oxidized ferredoxin + H2O (R10796, EC 1.14.15.31). Catalysed by 2-hydroxy-5-methyl-1-naphthoate 7-hydroxylase: HEP85_04745, HEP85_18450, HEP85_43865.
  Monodechloroaminopyrrolnitrin <=> Aminopyrrolnitrin. Monodechloroaminopyrrolnitrin + FADH2 + Cl- + Oxygen + H+ <=> Aminopyrrolnitrin + FAD + 2 H2O (R11106, EC 1.14.19.-). Catalysed by tetracycline 7-halogenase / FADH2 O2-dependent halogenase: HEP85_21235.
  Fe-coproporphyrin III <=> Heme. Fe-coproporphyrin III + 2 Hydrogen peroxide <=> Heme + 2 CO2 + 4 H2O (R11522, EC 1.3.98.5). Catalysed by hydrogen peroxide-dependent heme synthase: hemQ (HEP85_30190).
  L-Arogenate <=> L-Phenylalanine. L-Arogenate <=> L-Phenylalanine + H2O + CO2 (R00691, EC 4.2.1.51). Catalysed by prephenate dehydratase: pheA.
  O-Acetyl-L-serine + Hydrogen sulfide <=> L-Cysteine. O-Acetyl-L-serine + Hydrogen sulfide <=> L-Cysteine + Acetate (R00897, EC 2.5.1.47). Catalysed by cysteine synthase: HEP85_05540.
  L-Lysine <=> Cadaverine. L-Lysine <=> Cadaverine + CO2 (R00462, EC 4.1.1.18). Catalysed by lysine decarboxylase: desA (HEP85_15450).
  Cadaverine => N-Hydroxycadaverine. Cadaverine + FADH2 + Oxygen <=> N-Hydroxycadaverine + FAD + H2O (R13598, EC 1.14.13.-). Catalysed by putrescine/cadaverine/1,3-diaminopropane N-hydroxylase: HEP85_15455.
  trans,trans-Farnesyl diphosphate <=> di-trans,poly-cis-Undecaprenyl diphosphate. trans,trans-Farnesyl diphosphate + 8 Isopentenyl diphosphate <=> di-trans,poly-cis-Undecaprenyl diphosphate + 8 Diphosphate (R06447, EC 2.5.1.31). Catalysed by undecaprenyl diphosphate synthase: HEP85_13830.
  trans,trans-Farnesyl diphosphate <=> (1E,4S,5E,7R)-Germacra-1(10),5-dien-11-ol. trans,trans-Farnesyl diphosphate + H2O <=> (1E,4S,5E,7R)-Germacra-1(10),5-dien-11-ol + Diphosphate (R07647, EC 4.2.3.22). Catalysed by germacradienol/geosmin synthase: HEP85_30390.
  (1E,4S,5E,7R)-Germacra-1(10),5-dien-11-ol <=> Geosmin. (1E,4S,5E,7R)-Germacra-1(10),5-dien-11-ol + H2O <=> Geosmin + Acetone (R09487, EC 4.1.99.16). Catalysed by germacradienol/geosmin synthase: HEP85_30390.
  trans,trans-Farnesyl diphosphate <=> (+)-epi-Isozizaene. trans,trans-Farnesyl diphosphate <=> (+)-epi-Isozizaene + Diphosphate (R07830, EC 4.2.3.37). Catalysed by epi-isozizaene synthase: cyc1 (HEP85_26620).
  Links (+)-epi-Isozizaene and (5S)-Albaflavenol. (+)-epi-Isozizaene + 2 Reduced [2Fe-2S] ferredoxin + 2 H+ + Oxygen <=> (5S)-Albaflavenol + 2 Oxidized [2Fe-2S] ferredoxin + H2O (R08851, EC 1.14.15.39). Catalysed by epi-isozizaene 5-monooxygenase / beta-farnesene synthase: HEP85_26625.
  Links (5S)-Albaflavenol and Albaflavenone. (5S)-Albaflavenol + 2 Reduced [2Fe-2S] ferredoxin + 2 H+ + Oxygen <=> Albaflavenone + 2 Oxidized [2Fe-2S] ferredoxin + 2 H2O (R08852, EC 1.14.15.39). Catalysed by epi-isozizaene 5-monooxygenase / beta-farnesene synthase: HEP85_26625.
  Links (+)-epi-Isozizaene and (5R)-Albaflavenol. (+)-epi-Isozizaene + 2 Reduced [2Fe-2S] ferredoxin + 2 H+ + Oxygen <=> (5R)-Albaflavenol + 2 Oxidized [2Fe-2S] ferredoxin + H2O (R08853, EC 1.14.15.39). Catalysed by epi-isozizaene 5-monooxygenase / beta-farnesene synthase: HEP85_26625.
  Links (5R)-Albaflavenol and Albaflavenone. (5R)-Albaflavenol + 2 Reduced [2Fe-2S] ferredoxin + 2 H+ + Oxygen <=> Albaflavenone + 2 Oxidized [2Fe-2S] ferredoxin + 2 H2O (R08854, EC 1.14.15.39). Catalysed by epi-isozizaene 5-monooxygenase / beta-farnesene synthase: HEP85_26625.
  trans,trans-Farnesyl diphosphate <=> beta-Farnesene. trans,trans-Farnesyl diphosphate <=> beta-Farnesene + Diphosphate (R08695, EC 4.2.3.47). Catalysed by epi-isozizaene 5-monooxygenase / beta-farnesene synthase: HEP85_26625.
  Acyl-carrier protein + Malonyl-CoA <=> Malonyl-[acyl-carrier protein]. Malonyl-CoA + Acyl-carrier protein <=> CoA + Malonyl-[acyl-carrier protein] (R01626, EC 2.3.1.39). Catalysed by [acyl-carrier-protein] S-malonyltransferase: fabD (HEP85_01350), HEP85_13385.
  Ultra-long-chain mono-unsaturated trans-2-enoyl-[acyl-carrier protein] <=> Ultra-long-chain mono-unsaturated acyl-[acyl-carrier protein]. Ultra-long-chain mono-unsaturated acyl-[acyl-carrier protein] + NAD+ <=> Ultra-long-chain mono-unsaturated trans-2-enoyl-[acyl-carrier protein] + NADH + H+ (R13269, EC 1.3.1.118). Catalysed by meromycolic acid enoyl-[acyl-carrier protein] reductase: fabI (HEP85_10020).
  Ultra-long-chain di-unsaturated trans-2-enoyl-[acyl-carrier protein] <=> Ultra-long-chain di-unsaturated acyl-[acyl-carrier protein]. Ultra-long-chain di-unsaturated acyl-[acyl-carrier protein] + NAD+ <=> Ultra-long-chain di-unsaturated trans-2-enoyl-[acyl-carrier protein] + NADH + H+ (R13273, EC 1.3.1.118). Catalysed by meromycolic acid enoyl-[acyl-carrier protein] reductase: fabI.
  Propanoyl-CoA + Malonyl-CoA <=> 3,5,7,9,11,13,15,17,19-Nonaoxo-henicosanoyl-[acp]. Propanoyl-CoA + 9 Malonyl-CoA + Acyl-carrier protein <=> 3,5,7,9,11,13,15,17,19-Nonaoxo-henicosanoyl-[acp] + 9 CO2 + 9 CoA (R06644, EC 2.3.1.-). Catalysed by minimal PKS ketosynthase (KS/KS alpha): HEP85_21125; minimal PKS chain-length factor (CLF/KS beta): HEP85_21130; minimal PKS acyl carrier protein: HEP85_21135.
  7,9,12-Decaketide intermediate 4 <=> 7,9,12-Decaketide intermediate 5. 7,9,12-Decaketide intermediate 4 + NADPH + H+ <=> 7,9,12-Decaketide intermediate 5 + NADP+ (R09264, EC 1.1.1.-). Catalysed by ketoreductase: fabG.
  Acetyl-CoA <=> Malonyl-CoA. ATP + Acetyl-CoA + HCO3- <=> ADP + Orthophosphate + Malonyl-CoA (R00742, EC 6.4.1.2). Catalysed by acetyl-CoA/propionyl-CoA/long-chain acyl-CoA carboxylase, biotin carboxylase, biotin carboxyl carrier protein: HEP85_21115, HEP85_25145.
  Acetaldehyde <=> Acetate. Acetaldehyde + NAD+ + H2O <=> Acetate + NADH + H+ (R00710, EC 1.2.1.3). Catalysed by aldehyde dehydrogenase (NAD+): HEP85_04080, HEP85_05085, HEP85_09400, HEP85_12905, HEP85_22635, HEP85_25100.
  Acetate <=> Acetyl-CoA. ATP + Acetate + CoA <=> AMP + Diphosphate + Acetyl-CoA (R00235, EC 6.2.1.1). Catalysed by acetyl-CoA synthetase: HEP85_31030.
  Propanoyl-CoA + Acetyl-CoA <=> 2-Methylacetoacetyl-CoA. Propanoyl-CoA + Acetyl-CoA <=> CoA + 2-Methylacetoacetyl-CoA (R00927, EC 2.3.1.16). Catalysed by acetyl-CoA acyltransferase: HEP85_07305, HEP85_11340, HEP85_12840, HEP85_12960, HEP85_30140.
  cis-beta-D-Glucosyl-2-hydroxycinnamate <=> cis-2-Hydroxycinnamate. cis-beta-D-Glucosyl-2-hydroxycinnamate + H2O <=> cis-2-Hydroxycinnamate + D-Glucose (R04998, EC 3.2.1.21). Catalysed by beta-glucosidase: HEP85_13420, HEP85_28205; beta-glucosidase: HEP85_13915, HEP85_15550, HEP85_35525.
  Acetaldehyde <=> Acetate. Acetaldehyde + NADP+ + H2O <=> Acetate + NADPH + H+ (R00711, EC 1.2.1.-). Catalysed by aldehyde dehydrogenase: HEP85_06485.
  Malonyl-CoA <=> Dodecanoyl-[acyl-carrier protein]. Malonyl-CoA + Acetyl-CoA <=> Dodecanoyl-[acyl-carrier protein] (R11671). Catalysed by 3-oxoacyl-[acyl-carrier protein] reductase: HEP85_01340, HEP85_01885, HEP85_03030, fabG (HEP85_07415), fabG (HEP85_10025), HEP85_10155, HEP85_18050, HEP85_29255, HEP85_42440, HEP85_42750, HEP85_42895; [acyl-carrier-protein] S-malonyltransferase: fabD, HEP85_13385.
  7,9,12-Decaketide intermediate 3 <=> UWM6 (R09340). Catalysed by cyclase: HEP85_21120.
  UWM6 <=> Rabelomycin (R09341). Catalysed by bifunctional hydroxylase/dehydrase: HEP85_21155.
  Rabelomycin <=> 11-Deoxylandomycinone (R09346). Catalysed by bifunctional oxygenase/reductase: HEP85_21150.
  L-Aspartate <=> Oxaloacetate. L-Aspartate + 2-Oxoglutarate <=> Oxaloacetate + L-Glutamate (R00355, EC 2.6.1.1). Catalysed by aspartate aminotransferase: HEP85_23800.
  Phosphoenolpyruvate + Glycerone <=> Pyruvate + Glycerone phosphate (R01012, EC 2.7.1.121). Catalysed by phosphoenolpyruvate---glycerone phosphotransferase subunit DhaK: dhaK (HEP85_04585), dhaK (HEP85_05115).
  Glycerone phosphate <=> sn-Glycerol 1-phosphate. sn-Glycerol 1-phosphate + NAD+ <=> Glycerone phosphate + NADH + H+ (R05679, EC 1.1.1.261). Catalysed by glycerol-1-phosphate dehydrogenase [NAD(P)+]: HEP85_33345.
  Glycerone phosphate <=> sn-Glycerol 1-phosphate. sn-Glycerol 1-phosphate + NADP+ <=> Glycerone phosphate + NADPH + H+ (R05680, EC 1.1.1.261). Catalysed by glycerol-1-phosphate dehydrogenase [NAD(P)+]: HEP85_33345.
  Pyruvate <=> Phosphoenolpyruvate. ATP + Pyruvate <=> ADP + Phosphoenolpyruvate (R00200, EC 2.7.1.40). Catalysed by pyruvate kinase: pyk (HEP85_11250), pyk (HEP85_27620).
  Pyruvate <=> Acetyl-CoA. Pyruvate + CoA + NAD+ <=> Acetyl-CoA + CO2 + NADH + H+ (R00209, EC 1.2.1.104). Catalysed by pyruvate dehydrogenase E1 component: aceE (HEP85_12165), aceE (HEP85_13325), aceE (HEP85_37100); dihydrolipoyl dehydrogenase: lpdA; pyruvate dehydrogenase E2 component (dihydrolipoyllysine-residue acetyltransferase): HEP85_37225.
  Pyruvate <=> Acetyl-CoA. 2 Reduced ferredoxin + Acetyl-CoA + CO2 + 2 H+ <=> 2 Oxidized ferredoxin + Pyruvate + CoA (R01196, EC 1.2.7.11). Catalysed by 2-oxoglutarate/2-oxoacid ferredoxin oxidoreductase subunit alpha: HEP85_23630; 2-oxoglutarate/2-oxoacid ferredoxin oxidoreductase subunit beta: HEP85_23625.
  Oxaloacetate <=> Phosphoenolpyruvate. GTP + Oxaloacetate <=> GDP + Phosphoenolpyruvate + CO2 (R00431, EC 4.1.1.32). Catalysed by phosphoenolpyruvate carboxykinase (GTP): HEP85_25470.
  Oxaloacetate <=> Phosphoenolpyruvate. ITP + Oxaloacetate <=> IDP + Phosphoenolpyruvate + CO2 (R00726, EC 4.1.1.32). Catalysed by phosphoenolpyruvate carboxykinase (GTP): HEP85_25470.
  4-Coumarate <=> 4-Hydroxystyrene. 4-Coumarate <=> 4-Hydroxystyrene + CO2 (R02952, EC 4.1.1.102). Catalysed by flavin prenyltransferase: HEP85_23335.
  Sinapyl alcohol <=> Syringyl lignin (R03919, EC 1.11.1.21). Catalysed by catalase-peroxidase: katG (HEP85_42820).
  Dopamine <=> 3,4-Dihydroxyphenylacetaldehyde. Dopamine + H2O + Oxygen <=> 3,4-Dihydroxyphenylacetaldehyde + Ammonia + Hydrogen peroxide (R04300, EC 1.4.3.21). Catalysed by primary-amine oxidase: HEP85_30455.
  L-Tyrosine <=> 3,4-Dihydroxy-L-phenylalanine. L-Tyrosine + Oxygen <=> 3,4-Dihydroxy-L-phenylalanine + H2O (R00731, EC 1.14.18.1). Catalysed by tyrosinase: HEP85_03855, HEP85_15025.
  L-Tyrosine <=> 3-(4-Hydroxyphenyl)pyruvate. L-Tyrosine + 2-Oxoglutarate <=> 3-(4-Hydroxyphenyl)pyruvate + L-Glutamate (R00734, EC 2.6.1.1, 2.6.1.9). Catalysed by aspartate aminotransferase: HEP85_23800; histidinol-phosphate aminotransferase: cobC, HEP85_11525, hisC.
  Tyramine <=> Dopamine. Tyramine + Oxygen + NADH + H+ <=> Dopamine + NAD+ + H2O (R02383, EC 1.14.18.1). Catalysed by tyrosinase: HEP85_03855, HEP85_15025.
  Coniferyl alcohol <=> Guaiacyl lignin (R02596, EC 1.11.1.21). Catalysed by catalase-peroxidase: katG.
  4-Coumaryl alcohol <=> p-Hydroxyphenyl lignin (R04007, EC 1.11.1.21). Catalysed by catalase-peroxidase: katG.
  Isopentenyl diphosphate + Geranyl diphosphate <=> 2-cis,6-trans-Farnesyl diphosphate. Geranyl diphosphate + Isopentenyl diphosphate <=> 2-cis,6-trans-Farnesyl diphosphate + Diphosphate (R08528, EC 2.5.1.68). Catalysed by short-chain Z-isoprenyl diphosphate synthase: HEP85_25715.
  Dimethylallyl diphosphate <=> tRNA containing 6-isopentenyladenosine. Dimethylallyl diphosphate + tRNA adenine <=> Diphosphate + tRNA containing 6-isopentenyladenosine (R01122, EC 2.5.1.75). Catalysed by tRNA dimethylallyltransferase: miaA (HEP85_29430).
  Dimethylallyl diphosphate <=> 1-Hydroxy-2-methyl-2-butenyl 4-diphosphate. Dimethylallyl diphosphate + 2 Oxidized ferredoxin + H2O <=> 1-Hydroxy-2-methyl-2-butenyl 4-diphosphate + 2 Reduced ferredoxin + 2 H+ (R08210, EC 1.17.7.4). Catalysed by 4-hydroxy-3-methylbut-2-en-1-yl diphosphate reductase: HEP85_25855.
  Chorismate <=> 3-[(1-Carboxyvinyl)oxy]benzoate. Chorismate <=> 3-[(1-Carboxyvinyl)oxy]benzoate + H2O (R10666, EC 4.2.1.151). Catalysed by chorismate dehydratase: HEP85_00700, HEP85_23410.
  3-[(1-Carboxyvinyl)oxy]benzoate <=> 6-Amino-6-deoxyfutalosine. S-Adenosyl-L-methionine + 3-[(1-Carboxyvinyl)oxy]benzoate + H2O <=> 6-Amino-6-deoxyfutalosine + L-Methionine + HCO3- (R10667, EC 2.5.1.120). Catalysed by aminodeoxyfutalosine synthase: mqnE (HEP85_00685), mqnE (HEP85_23375).
  Dehypoxanthine futalosine <=> Cyclic dehypoxanthine futalosine. Dehypoxanthine futalosine + S-Adenosyl-L-methionine <=> Cyclic dehypoxanthine futalosine + 5'-Deoxyadenosine + L-Methionine (R08588, EC 1.21.98.1). Catalysed by cyclic dehypoxanthinyl futalosine synthase: mqnC (HEP85_00705), mqnC (HEP85_23425).
  Cyclic dehypoxanthine futalosine <=> 1,4-Dihydroxy-6-naphthoate. Cyclic dehypoxanthine futalosine <=> 1,4-Dihydroxy-6-naphthoate + Glycerone (R08589, EC 4.1.99.29). Catalysed by 5,8-dihydroxy-2-naphthoate synthase: HEP85_00680, HEP85_18545.
  Menaquinone <=> Menaquinol. Menaquinone + H+ + NADH <=> Menaquinol + NAD+ (R02964, EC 1.6.5.2). Catalysed by NAD(P)H dehydrogenase (quinone): HEP85_28470; NAD(P)H dehydrogenase (quinone): HEP85_23615, HEP85_25290, HEP85_30665.
  Futalosine <=> Dehypoxanthine futalosine. Futalosine + H2O <=> Dehypoxanthine futalosine + Hypoxanthine (R08587, EC 3.2.2.26). Catalysed by futalosine hydrolase: HEP85_18540.
  2,3-Dihydroxybenzoate <=> Enterochelin. 6 ATP + 3 2,3-Dihydroxybenzoate + 3 L-Serine <=> Enterochelin + 6 AMP + 6 Diphosphate (R07644, EC 6.3.2.14). Catalysed by enterobactin synthetase component D / holo-[acyl-carrier protein] synthase: HEP85_32780.
  Phylloquinol <=> Phylloquinone. Phylloquinone + NADH + H+ <=> Phylloquinol + NAD+ (R03816, EC 1.6.5.2). Catalysed by NAD(P)H dehydrogenase (quinone): HEP85_28470; NAD(P)H dehydrogenase (quinone): HEP85_23615, HEP85_25290, HEP85_30665.
  L-Valine <=> 3-Methyl-2-oxobutanoic acid. L-Valine + Pyruvate <=> 3-Methyl-2-oxobutanoic acid + L-Alanine (R01215, EC 2.6.1.66). Catalysed by alanine-synthesizing transaminase: HEP85_25510, HEP85_31150.
  L-Valine <=> 3-Methyl-2-oxobutanoic acid. L-Valine + H2O + NAD+ <=> 3-Methyl-2-oxobutanoic acid + Ammonia + NADH + H+ (R01434, EC 1.4.1.23, 1.4.1.9). Catalysed by leucine dehydrogenase: HEP85_37620; valine dehydrogenase (NAD+): HEP85_19690.
  L-Isoleucine <=> (S)-3-Methyl-2-oxopentanoic acid. L-Isoleucine + NAD+ + H2O <=> (S)-3-Methyl-2-oxopentanoic acid + Ammonia + NADH + H+ (R02196, EC 1.4.1.9). Catalysed by leucine dehydrogenase: HEP85_37620.
  2-Oxoglutarate <=> Succinyl-CoA. 2 Reduced ferredoxin + Succinyl-CoA + CO2 + 2 H+ <=> 2 Oxidized ferredoxin + 2-Oxoglutarate + CoA (R01197, EC 1.2.7.11, 1.2.7.3). Catalysed by 2-oxoglutarate/2-oxoacid ferredoxin oxidoreductase subunit alpha: HEP85_23630; 2-oxoglutarate/2-oxoacid ferredoxin oxidoreductase subunit beta: HEP85_23625.
  2-Oxoglutarate <=> Succinyl-CoA. 2-Oxoglutarate + CoA + NAD+ <=> Succinyl-CoA + CO2 + NADH + H+ (R08549, EC 1.2.1.105). Catalysed by dihydrolipoyl dehydrogenase: lpdA; 2-oxoglutarate dehydrogenase E2 component (dihydrolipoamide succinyltransferase): HEP85_37095; multifunctional 2-oxoglutarate metabolism enzyme: HEP85_26910.
  L-Glutamate <=> 2-Oxoglutarate. 2 L-Glutamate + NADP+ <=> L-Glutamine + 2-Oxoglutarate + NADPH + H+ (R00114, EC 1.4.1.13). Catalysed by glutamate synthase (NADPH) large chain: gltB (HEP85_11390); glutamate synthase (NADPH) small chain: HEP85_11005, HEP85_11385.
  L-Glutamate <=> L-Glutamyl 5-phosphate. ATP + L-Glutamate <=> ADP + L-Glutamyl 5-phosphate (R00239, EC 2.7.2.11). Catalysed by glutamate 5-kinase: proB (HEP85_14230).
  L-Glutamate <=> N-Acetyl-L-glutamate. Acetyl-CoA + L-Glutamate <=> CoA + N-Acetyl-L-glutamate (R00259, EC 2.3.1.1). Catalysed by amino-acid N-acetyltransferase: HEP85_22825; glutamate N-acetyltransferase / amino-acid N-acetyltransferase: argJ (HEP85_08650); N-acetylglutamate synthase: HEP85_26135.
  N-Acetyl-L-glutamate <=> N-Acetyl-L-glutamate 5-phosphate. ATP + N-Acetyl-L-glutamate <=> ADP + N-Acetyl-L-glutamate 5-phosphate (R02649, EC 2.7.2.8). Catalysed by acetylglutamate kinase: argB (HEP85_08645).
  L-Glutamate + L-Aspartate 4-semialdehyde <=> 2-Oxoglutarate + L-2,4-Diaminobutanoate (R06977, EC 2.6.1.76). Catalysed by diaminobutyrate-2-oxoglutarate transaminase: ectB (HEP85_10370), HEP85_20540, HEP85_29465.
  Links L-2,4-Diaminobutanoate and 1,3-Diaminopropane. L-2,4-Diaminobutanoate <=> 1,3-Diaminopropane + CO2 (R07650, EC 4.1.1.86). Catalysed by L-2,4-diaminobutyrate decarboxylase: desA.
  Uroporphyrinogen I <=> Coproporphyrinogen I. Uroporphyrinogen I <=> Coproporphyrinogen I + 4 CO2 (R04972, EC 4.1.1.37). Catalysed by uroporphyrinogen decarboxylase: hemE.
  Coproporphyrinogen III <=> Coproporphyrin III. Coproporphyrinogen III + 3 Oxygen <=> Coproporphyrin III + 3 Hydrogen peroxide (R04178, EC 1.3.3.15). Catalysed by protoporphyrinogen/coproporphyrinogen III oxidase: hemG.
  Protoporphyrin <=> Magnesium protoporphyrin. ATP + Protoporphyrin + Magnesium cation + H2O <=> ADP + Orthophosphate + Magnesium protoporphyrin + 2 H+ (R03877, EC 6.6.1.1). Catalysed by magnesium chelatase subunit D: HEP85_10270.
  Heme <=> Heme O. Heme + H2O + trans,trans-Farnesyl diphosphate <=> Heme O + Diphosphate (R07411, EC 2.5.1.141). Catalysed by heme o synthase: HEP85_10755.
  Heme O <=> Heme A. Heme O + H2O + 2 Acceptor <=> Heme A + 2 Reduced acceptor (R07412, EC 1.17.99.9). Catalysed by heme a synthase: HEP85_10735.
  Heme <=> Biliverdin. Heme + 6 Reduced ferredoxin + 3 Oxygen + 6 H+ <=> Biliverdin + Fe2+ + CO + 6 Oxidized ferredoxin + 3 H2O (R11579, EC 1.14.15.20). Catalysed by heme oxygenase (biliverdin-producing, ferredoxin): HEP85_12565.
  3-Phospho-D-glycerate <=> 3-Phospho-D-glyceroyl phosphate. ATP + 3-Phospho-D-glycerate <=> ADP + 3-Phospho-D-glyceroyl phosphate (R01512, EC 2.7.2.3). Catalysed by phosphoglycerate kinase: pgk (HEP85_10810).
  3-Phospho-D-glycerate <=> 3-Phosphonooxypyruvate. 3-Phospho-D-glycerate + NAD+ <=> 3-Phosphonooxypyruvate + NADH + H+ (R01513, EC 1.1.1.95). Catalysed by D-3-phosphoglycerate dehydrogenase / 2-oxoglutarate reductase: serA (HEP85_28105).
  L-Serine <=> Pyruvate. L-Serine <=> Pyruvate + Ammonia (R00220, EC 4.3.1.17, 4.3.1.19). Catalysed by L-serine dehydratase: HEP85_27880; threonine dehydratase: ilvA (HEP85_25380).
  L-Serine <=> O-Phospho-L-serine. O-Phospho-L-serine + H2O <=> L-Serine + Orthophosphate (R00582, EC 3.1.3.3). Catalysed by phosphoserine phosphatase: serB (HEP85_09990), HEP85_20720.
  O-Phospho-L-serine <=> 3-Phosphonooxypyruvate. O-Phospho-L-serine + 2-Oxoglutarate <=> 3-Phosphonooxypyruvate + L-Glutamate (R04173, EC 2.6.1.52). Catalysed by phosphoserine aminotransferase: serC (HEP85_18455).
  L-Serine <=> L-Cysteine. L-Serine + Hydrogen sulfide <=> L-Cysteine + H2O (R00891, EC 4.2.1.22). Catalysed by cystathionine beta-synthase: HEP85_17060.
  L-Serine <=> L-Cystathionine. L-Serine + L-Homocysteine <=> L-Cystathionine + H2O (R01290, EC 4.2.1.22). Catalysed by cystathionine beta-synthase: HEP85_17060.
  L-Cystathionine <=> L-Cysteine. L-Cystathionine + H2O <=> L-Cysteine + Ammonia + 2-Oxobutanoate (R01001, EC 4.4.1.1). Catalysed by cystathionine gamma-lyase: HEP85_20700.
  L-Homocysteine <=> L-Methionine. 5-Methyltetrahydrofolate + L-Homocysteine <=> Tetrahydrofolate + L-Methionine (R00946, EC 2.1.1.13). Catalysed by 5-methyltetrahydrofolate--homocysteine methyltransferase: metH (HEP85_09095).
  2-(2'-Methylthio)ethylmalic acid <=> 3-(2'-Methylthio)ethylmalic acid (R08620, EC 4.2.1.170). Catalysed by 3-isopropylmalate/(R)-2-methylmalate dehydratase large subunit: leuC.
  2-Oxo-5-methylthiopentanoic acid <=> Homomethionine. 2-Oxo-5-methylthiopentanoic acid + L-Amino acid <=> Homomethionine + 2-Oxo acid (R08622, EC 2.6.1.-). Catalysed by branched-chain amino acid aminotransferase: HEP85_08450, HEP85_28155.
  L-Homocysteine <=> L-Methionine. 5-Methyltetrahydropteroyltri-L-glutamate + L-Homocysteine <=> Tetrahydropteroyltri-L-glutamate + L-Methionine (R04405, EC 2.1.1.14). Catalysed by 5-methyltetrahydropteroyltriglutamate--homocysteine methyltransferase: metE (HEP85_03430).
  L-Homocysteine <=> L-Methionine. S-Methyl-L-methionine + L-Homocysteine <=> 2 L-Methionine (R11063, EC 2.1.1.10). Catalysed by homocysteine S-methyltransferase: mmuM (HEP85_30640).
  D-Glycerate <=> 2-Phospho-D-glycerate. D-Glycerate + ATP <=> 2-Phospho-D-glycerate + ADP (R08572, EC 2.7.1.165). Catalysed by glycerate 2-kinase: HEP85_31750.
  2-Phospho-D-glycerate <=> Phosphoenolpyruvate. 2-Phospho-D-glycerate <=> Phosphoenolpyruvate + H2O (R00658, EC 4.2.1.11). Catalysed by enolase 1/2/3: eno (HEP85_17140).
  2-Phospho-D-glycerate <=> 3-Phospho-D-glycerate (R01518, EC 5.4.2.11). Catalysed by 2,3-bisphosphoglycerate-dependent phosphoglycerate mutase: HEP85_19035.
  Ammonia <=> Carbamoyl phosphate. ATP + Ammonia + HCO3- <=> ADP + Carbamoyl phosphate + H2O (R00150, EC 2.7.2.2). Catalysed by carbamate kinase: HEP85_06110, HEP85_38015.
  Ammonia <=> L-Glutamine. L-Glutamine + H2O <=> L-Glutamate + Ammonia (R00256, EC 3.5.1.2, 6.3.5.5). Catalysed by glutaminase: HEP85_04770; carbamoyl-phosphate synthase large subunit: carB; carbamoyl-phosphate synthase small subunit: carA; phosphoribosylformylglycinamidine synthase subunit PurQ / glutaminase: purQ (HEP85_19725).
  L-Proline <=> (S)-1-Pyrroline-5-carboxylate. L-Proline + NAD+ <=> (S)-1-Pyrroline-5-carboxylate + NADH + H+ (R01248, EC 1.5.1.2). Catalysed by pyrroline-5-carboxylate reductase: proC (HEP85_22975).
  L-Proline <=> (S)-1-Pyrroline-5-carboxylate. L-Proline + NADP+ <=> (S)-1-Pyrroline-5-carboxylate + NADPH + H+ (R01251, EC 1.5.1.2). Catalysed by pyrroline-5-carboxylate reductase: proC.
  L-Proline <=> (S)-1-Pyrroline-5-carboxylate. L-Proline + Quinone <=> (S)-1-Pyrroline-5-carboxylate + Hydroquinone (R01253, EC 1.5.5.2). Catalysed by proline dehydrogenase: HEP85_28130.
  ATP + Glycerol <=> ADP + sn-Glycerol 3-phosphate (R00847, EC 2.7.1.30). Catalysed by glycerol kinase: glpK (HEP85_07675), glpK (HEP85_09110), glpK (HEP85_35990), glpK (HEP85_42850).
  Links sn-Glycerol 3-phosphate and Glycerol. sn-Glycerol 3-phosphate + H2O <=> Glycerol + Orthophosphate (R00841, EC 3.1.3.21). Catalysed by glycerol-1-phosphatase: HEP85_09870.
  Links D-Glyceraldehyde and D-Glycerate. D-Glyceraldehyde + NAD+ + H2O <=> D-Glycerate + NADH + H+ (R01752, EC 1.2.1.3). Catalysed by aldehyde dehydrogenase (NAD+): HEP85_04080, HEP85_05085, HEP85_09400, HEP85_12905, HEP85_22635, HEP85_25100.
  CDP-diacylglycerol <=> Phosphatidylserine. CDP-diacylglycerol + L-Serine <=> CMP + Phosphatidylserine (R01800, EC 2.7.8.8). Catalysed by CDP-diacylglycerol---serine O-phosphatidyltransferase: pssA (HEP85_31785).
  Phosphatidylserine <=> Phosphatidylethanolamine. Phosphatidylserine <=> Phosphatidylethanolamine + CO2 (R02055, EC 4.1.1.65). Catalysed by phosphatidylserine decarboxylase: HEP85_31790.
